Cardiolipin Biosynthesis CL(i-13:0/18:0/18:0/i-21:0) (SMP0240046)

Organism: Homo sapiens
Category: Metabolite Pathway / Metabolic

Reactions among these elements
1. Dihydroxyacetone phosphate + NADH => Glycerol 3-phosphate + NAD; catalysed by Glycerol-3-phosphate dehydrogenase [NAD(+)], cytoplasmic (GPD1)
2. Isotridecanoyl-CoA + Glycerol 3-phosphate => Coenzyme A + LysoPA(i-13:0/0:0); catalysed by Glycerol-3-phosphate acyltransferase (GPAM)

Proteins
Glycerol-3-phosphate dehydrogenase [NAD(+)], cytoplasmic (GPD1, P21695); 1-Acyl-sn-glycerol-3-phosphate acyltransferase epsilon (AGPAT5, Q9NUQ2); Phosphatidate cytidylyltransferase 2 (CDS2, O95674); CDP-diacylglycerol--glycerol-3-phosphate 3-phosphatidyltransferase, mitochondrial (PGS1, Q32NB8); Phosphatidylglycerophosphatase and protein-tyrosine phosphatase 1 (PTPMT1, Q8WUK0); Cardiolipin synthase (CRLS1, Q9UJA2); Glycerol-3-phosphate acyltransferase

Genes in the diagram
GPAM

Metabolites
Coenzyme A; Cytidine monophosphate; Cytidine triphosphate; Dihydroxyacetone phosphate; Glycerol 3-phosphate; Hydrogen Ion; Isotridecanoyl-CoA; LysoPA(i-13:0/0:0); NAD; NADH; PG(16:0/16:0); Phosphate; Pyrophosphate; Stearoyl-CoA; Water

Summary
Cardiolipin (CL) is an important component of the inner mitochondrial membrane where it constitutes about 20% of the total lipid composition. It is essential for the optimal function of numerous enzymes that are involved in mitochondrial energy metabolism (Wikipedia). Cardiolipin biosynthesis occurs mainly in the mitochondria, but there also exists an alternative synthesis route for CDP-diacylglycerol that takes place in the endoplasmic reticulum. This second route may supplement this pathway. All membrane-localized enzymes are coloured dark green in the image. First, dihydroxyacetone phosphate (or glycerone phosphate) from glycolysis is used by the cytosolic enzyme glycerol-3-phosphate dehydrogenase [NAD(+)] to synthesize sn-glycerol 3-phosphate. Second, the mitochondrial outer membrane enzyme glycerol-3-phosphate acyltransferase esterifies an acyl-group to the sn-1 position of sn-glycerol 3-phosphate to form 1-acyl-sn-glycerol 3-phosphate (lysophosphatidic acid or LPA). Third, the enzyme 1-acyl-sn-glycerol-3-phosphate acyltransferase converts LPA into phosphatidic acid (PA or 1,2-diacyl-sn-glycerol 3-phosphate) by esterifying an acyl-group to the sn-2 position of the glycerol backbone. PA is then transferred to the inner mitochondrial membrane to continue cardiolipin synthesis. Fourth, magnesium-dependent phosphatidate cytidylyltransferase catalyzes the conversion of PA into CDP-diacylglycerol. Fifth, CDP-diacylglycerol--glycerol-3-phosphate 3-phosphatidyltransferase synthesizes phosphatidylglycerophosphate (PGP). Sixth, phosphatidylglycerophosphatase and protein-tyrosine phosphatase dephosphorylates PGP to form phosphatidylglycerol (PG). Last, cardiolipin synthase catalyzes the synthesis of cardiolipin by transferring a phosphatidyl group from a second CDP-diacylglycerol to PG. It requires a divalent metal cation cofactor.

References
PMID 16678169, PMID 21173190, PMID 22409430, PMID 18238778, PMID 16460752, PMID 24549054, PMID 7772607, PMID 14702039, PMID 17974005